# Metabolic pathways - Coxiella burnetii RSA 331 (part 4 of 5)
KEGG pathway cbs01100
Organism: Coxiella burnetii RSA 331 (Prokaryotes > Bacteria > other Gammaproteobacteria > Coxiella)
The steps and any description are KEGG's general ones. This genome's genes are matched to them by orthology.

[Further reactions]
  1,4-Dihydroxy-2-naphthoyl-CoA <=> 1,4-Dihydroxy-2-naphthoate. 1,4-Dihydroxy-2-naphthoyl-CoA + H2O <=> 1,4-Dihydroxy-2-naphthoate + CoA (R07262, EC 3.1.2.28). Catalysed by 1,4-dihydroxy-2-naphthoyl-CoA hydrolase: COXBURSA331_A1031.
  alpha-D-Glucose 6-phosphate <=> beta-D-Glucose 6-phosphate (R02739, EC 5.3.1.9). Catalysed by glucose-6-phosphate isomerase: pgi.
  2-Phosphoglycolate <=> Glycolate. 2-Phosphoglycolate + H2O <=> Glycolate + Orthophosphate (R01334, EC 3.1.3.18). Catalysed by phosphoglycolate phosphatase: COXBURSA331_A1301.
  Uridine <=> alpha-D-Ribose 1-phosphate. Uridine + Orthophosphate <=> Uracil + alpha-D-Ribose 1-phosphate (R01876, EC 2.4.2.3). Catalysed by uridine phosphorylase: COXBURSA331_A1217.
  Demethylmenaquinol <=> Menaquinol. Demethylmenaquinol + S-Adenosyl-L-methionine <=> Menaquinol + S-Adenosyl-L-homocysteine (R09736, EC 2.1.1.163). Catalysed by demethylmenaquinone methyltransferase / 2-methoxy-6-polyprenyl-1,4-benzoquinol methylase: ubiE.
  L-Cystathionine <=> L-Homocysteine. L-Cystathionine + H2O <=> L-Homocysteine + Ammonia + Pyruvate (R01286, EC 4.4.1.13). Catalysed by cysteine-S-conjugate beta-lyase: COXBURSA331_A0058.
  L-Homocysteine <=> L-Methionine. 5-Methyltetrahydropteroyltri-L-glutamate + L-Homocysteine <=> Tetrahydropteroyltri-L-glutamate + L-Methionine (R04405, EC 2.1.1.14). Catalysed by 5-methyltetrahydropteroyltriglutamate--homocysteine methyltransferase: metE (COXBURSA331_A0035).
  5-Carboxy-2-pentenoyl-CoA <=> (3S)-3-Hydroxyadipyl-CoA. 5-Carboxy-2-pentenoyl-CoA + H2O <=> (3S)-3-Hydroxyadipyl-CoA (R06942, EC 4.2.1.17). Catalysed by 3-hydroxyacyl-CoA dehydrogenase / enoyl-CoA hydratase / 3-hydroxybutyryl-CoA epimerase: COXBURSA331_A0690.
  (3S)-3-Hydroxyadipyl-CoA <=> 3-Oxoadipyl-CoA. (3S)-3-Hydroxyadipyl-CoA + NAD+ <=> 3-Oxoadipyl-CoA + NADH + H+ (R06941, EC 1.1.1.35). Catalysed by 3-hydroxyacyl-CoA dehydrogenase / enoyl-CoA hydratase / 3-hydroxybutyryl-CoA epimerase: COXBURSA331_A0690.
  Coproporphyrin III <=> Fe-coproporphyrin III. Fe-coproporphyrin III + 2 H+ <=> Coproporphyrin III + Fe2+ (R11329, EC 4.99.1.9). Catalysed by protoporphyrin/coproporphyrin ferrochelatase: hemH.
  Oxaloacetate <=> L-Aspartate. L-Aspartate + 2-Oxoglutarate <=> Oxaloacetate + L-Glutamate (R00355, EC 2.6.1.1). Catalysed by aspartate aminotransferase: aspC (COXBURSA331_A0630).
  Anthraniloyl-CoA <=> 2-Methylquinolin-4-ol. Anthraniloyl-CoA + 2 Malonyl-CoA <=> 2-Methylquinolin-4-ol + 3 CO2 + 3 CoA (R12049, EC 2.3.1.-). Catalysed by acyl carrier protein: COXBURSA331_A0431, acpP (COXBURSA331_A0605), COXBURSA331_A2171.
  Indoleglycerol phosphate <=> Indole. Indoleglycerol phosphate <=> Indole + D-Glyceraldehyde 3-phosphate (R02340, EC 4.2.1.20). Catalysed by tryptophan synthase alpha chain: trpA (COXBURSA331_A1308); tryptophan synthase beta chain: trpBF (COXBURSA331_A1306).
  5,10-Methylenetetrahydrofolate <=> 5-Methyltetrahydrofolate. 5-Methyltetrahydrofolate + NAD+ <=> 5,10-Methylenetetrahydrofolate + NADH + H+ (R07168, EC 1.5.1.54). Catalysed by methylenetetrahydrofolate reductase (NADH): metF (COXBURSA331_A0036).
  7,8-Dihydroneopterin 3'-triphosphate <=> 6-Pyruvoyltetrahydropterin. 7,8-Dihydroneopterin 3'-triphosphate <=> 6-Pyruvoyltetrahydropterin + Triphosphate (R04286, EC 4.2.3.12). Catalysed by 6-pyruvoyltetrahydropterin/6-carboxytetrahydropterin synthase: COXBURSA331_A2086.
  Ammonia <=> L-Glutamine. ATP + L-Glutamate + Ammonia <=> ADP + Orthophosphate + L-Glutamine (R00253, EC 6.3.1.2). Catalysed by glutamine synthetase: glnA (COXBURSA331_A0614).
  N-(5-Phospho-D-ribosyl)anthranilate <=> 1-(2-Carboxyphenylamino)-1-deoxy-D-ribulose 5-phosphate (R03509, EC 5.3.1.24). Catalysed by phosphoribosylanthranilate isomerase: trpBF.
  Indoleglycerol phosphate <=> L-Tryptophan. L-Serine + Indoleglycerol phosphate <=> L-Tryptophan + D-Glyceraldehyde 3-phosphate + H2O (R02722, EC 4.2.1.20). Catalysed by tryptophan synthase alpha chain: trpA; tryptophan synthase beta chain: trpBF.
  (2R)-O-Phospho-3-sulfolactate <=> (2R)-3-Sulfolactate. (2R)-O-Phospho-3-sulfolactate + H2O <=> (2R)-3-Sulfolactate + Orthophosphate (R05789, EC 3.1.3.71). Catalysed by 2-phosphosulfolactate phosphatase: comB (COXBURSA331_A1552).
  (2R)-3-Sulfolactate <=> 3-Sulfopyruvate. (2R)-3-Sulfolactate + NAD+ <=> 3-Sulfopyruvate + NADH + H+ (R07136, EC 1.1.1.37). Catalysed by malate dehydrogenase: mdh.
  D-Mannonate <=> 2-Dehydro-3-deoxy-D-gluconate. D-Mannonate <=> 2-Dehydro-3-deoxy-D-gluconate + H2O (R05606, EC 4.2.1.8). Catalysed by mannonate dehydratase: COXBURSA331_A1424.
  L-Tyrosine <=> 3-(4-Hydroxyphenyl)pyruvate. L-Tyrosine + 2-Oxoglutarate <=> 3-(4-Hydroxyphenyl)pyruvate + L-Glutamate (R00734, EC 2.6.1.1). Catalysed by aspartate aminotransferase: aspC.
  L-Serine <=> Pyruvate. L-Serine <=> Pyruvate + Ammonia (R00220, EC 4.3.1.17). Catalysed by L-serine dehydratase: sdaA (COXBURSA331_A0288).
  1D-myo-Inositol 3-phosphate <=> myo-Inositol. 1D-myo-Inositol 3-phosphate + H2O <=> myo-Inositol + Orthophosphate (R01187, EC 3.1.3.25). Catalysed by myo-inositol-1(or 4)-monophosphatase: suhB (COXBURSA331_A1280).
  Agmatine <=> Putrescine. Agmatine + H2O <=> Putrescine + Urea (R01157, EC 3.5.3.11). Catalysed by agmatinase: speB (COXBURSA331_A0838).
  (S)-1-Pyrroline-5-carboxylate <=> L-Proline. L-Proline + NADP+ <=> (S)-1-Pyrroline-5-carboxylate + NADPH + H+ (R01251, EC 1.5.1.2). Catalysed by pyrroline-5-carboxylate reductase: proC (COXBURSA331_A2215).
  Sulfate <=> Adenylyl sulfate. ATP + Sulfate <=> Diphosphate + Adenylyl sulfate (R00529, EC 2.7.7.4). Catalysed by sulfate adenylyltransferase: sat_cysC (COXBURSA331_A0818).
  UDP-alpha-D-galactose <=> UDP-glucose. UDP-glucose <=> UDP-alpha-D-galactose (R00291, EC 5.1.3.2). Catalysed by UDP-glucose 4-epimerase: COXBURSA331_A0795, COXBURSA331_A0799, COXBURSA331_A1121.
  1-Acyl-sn-glycerol 3-phosphate <=> Phosphatidate. Phosphatidate + CoA <=> 1-Acyl-sn-glycerol 3-phosphate + Acyl-CoA (R02241, EC 2.3.1.51). Catalysed by 1-acyl-sn-glycerol-3-phosphate acyltransferase: COXBURSA331_A1333, COXBURSA331_A2175.
  (S)-1-Pyrroline-5-carboxylate <=> L-Proline. L-Proline + NAD+ <=> (S)-1-Pyrroline-5-carboxylate + NADH + H+ (R01248, EC 1.5.1.2). Catalysed by pyrroline-5-carboxylate reductase: proC.
  UDP-N-acetyl-D-galactosamine <=> UDP-N-acetyl-D-galactosaminuronic acid. UDP-N-acetyl-D-galactosamine + 2 NAD+ + H2O <=> UDP-N-acetyl-D-galactosaminuronic acid + 2 NADH + 2 H+ (R06894, EC 1.1.1.-). Catalysed by UDP-N-acetyl-D-glucosamine/UDP-N-acetyl-D-galactosamine dehydrogenase: COXBURSA331_A1105.
  Phenylpyruvate <=> L-Phenylalanine. L-Phenylalanine + 2-Oxoglutarate <=> Phenylpyruvate + L-Glutamate (R00694, EC 2.6.1.1). Catalysed by aspartate aminotransferase: aspC.
  O-Acetyl-L-serine + Hydrogen sulfide <=> L-Cysteine. O-Acetyl-L-serine + Hydrogen sulfide <=> L-Cysteine + Acetate (R00897, EC 2.5.1.47). Catalysed by cysteine synthase: COXBURSA331_A0059.
  L-Ornithine <=> Putrescine. L-Ornithine <=> Putrescine + CO2 (R00670, EC 4.1.1.17). Catalysed by ornithine decarboxylase: COXBURSA331_A0840.
  D-Glucose 1-phosphate <=> D-Glucose 6-phosphate (R08639, EC 5.4.2.2). Catalysed by phosphomannomutase / phosphoglucomutase: algC.
  GDP-4-dehydro-6-deoxy-D-mannose <=> GDP-L-fucose. GDP-L-fucose + NADP+ <=> GDP-4-dehydro-6-deoxy-D-mannose + NADPH + H+ (R05692, EC 1.1.1.271). Catalysed by GDP-L-fucose synthase: wcaG (COXBURSA331_A0806).
  Hexadecanoic acid <=> Palmitoyl-CoA. ATP + Hexadecanoic acid + CoA <=> AMP + Palmitoyl-CoA + Diphosphate (R01280, EC 6.2.1.3). Catalysed by long-chain-fatty-acid---CoA ligase: COXBURSA331_A1912.
  Ubiquinone + NADH + H+ => Ubiquinol + NAD+. Ubiquinone + NADH + H+ + 4 H+ <=> Ubiquinol + NAD+ + 4 H+ (R11945, EC 7.1.1.2). Catalysed by NADH-quinone oxidoreductase subunit A: nuoA (COXBURSA331_A1618); NADH-quinone oxidoreductase subunit B: nuoB (COXBURSA331_A1617); NADH-quinone oxidoreductase subunit C: nuoC (COXBURSA331_A1616); NADH-quinone oxidoreductase subunit D: nuoD (COXBURSA331_A1615); NADH-quinone oxidoreductase subunit E: nuoE (COXBURSA331_A1614); NADH-quinone oxidoreductase subunit F: nuoF (COXBURSA331_A1613); NADH-quinone oxidoreductase subunit G: nuoG (COXBURSA331_A1611); NADH-quinone oxidoreductase subunit H: nuoH (COXBURSA331_A1610); NADH-quinone oxidoreductase subunit I: nuoI (COXBURSA331_A1609); NADH-quinone oxidoreductase subunit J: nuoJ (COXBURSA331_A1608); NADH-quinone oxidoreductase subunit K: nuoK (COXBURSA331_A1607); NADH-quinone oxidoreductase subunit L: nuoL (COXBURSA331_A1606); NADH-quinone oxidoreductase subunit M: nuoM (COXBURSA331_A1605); NADH-quinone oxidoreductase subunit N: nuoN (COXBURSA331_A1604).
  D-Ribose 5-phosphate <=> 5-Phospho-alpha-D-ribose 1-diphosphate. ATP + D-Ribose 5-phosphate <=> AMP + 5-Phospho-alpha-D-ribose 1-diphosphate (R01049, EC 2.7.6.1). Catalysed by ribose-phosphate pyrophosphokinase: prs (COXBURSA331_A2030).
  2-Oxoadipate <=> Glutaryl-CoA. 2-Oxoadipate + CoA + NAD+ <=> Glutaryl-CoA + CO2 + NADH + H+ (R01933, EC 1.2.1.-). Catalysed by dihydrolipoyl dehydrogenase: lpdA; 2-oxoglutarate dehydrogenase E2 component (dihydrolipoamide succinyltransferase): sucB.
  Malonyl-[acyl-carrier protein] + Hexadecanoyl-[acp] <=> 3-Oxostearoyl-[acp]. Hexadecanoyl-[acp] + Malonyl-[acyl-carrier protein] <=> 3-Oxostearoyl-[acp] + Acyl-carrier protein + CO2 (R07762, EC 2.3.1.179). Catalysed by 3-oxoacyl-[acyl-carrier-protein] synthase II: fabF, COXBURSA331_A2170.
  3-Oxostearoyl-[acp] <=> (3R)-3-Hydroxyoctadecanoyl-[acyl-carrier protein]. 3-Oxostearoyl-[acp] + NADPH + H+ <=> (3R)-3-Hydroxyoctadecanoyl-[acyl-carrier protein] + NADP+ (R07763, EC 1.1.1.100). Catalysed by 3-oxoacyl-[acyl-carrier protein] reductase: fabG, COXBURSA331_A0820.
  (3R)-3-Hydroxyoctadecanoyl-[acyl-carrier protein] <=> (2E)-Octadecenoyl-[acp]. (3R)-3-Hydroxyoctadecanoyl-[acyl-carrier protein] <=> (2E)-Octadecenoyl-[acp] + H2O (R07764, EC 2.3.1.-, 4.2.1.-). Catalysed by 3-hydroxyacyl-[acyl-carrier-protein] dehydratase: fabZ, COXBURSA331_A2169.
  CoA <=> Acyl-carrier protein. CoA + Apo-[acyl-carrier protein] <=> Adenosine 3',5'-bisphosphate + Acyl-carrier protein (R01625, EC 2.7.8.-). Catalysed by 4'-phosphopantetheinyl transferase: mtaA (COXBURSA331_A0314).
  Acetoacetyl-CoA <=> Acetoacetate. ATP + Acetoacetate + CoA <=> AMP + Diphosphate + Acetoacetyl-CoA (R01357, EC 6.2.1.16). Catalysed by acetoacetyl-CoA synthetase: COXBURSA331_A1185.
  (S)-3-Hydroxybutanoyl-CoA <=> (R)-3-Hydroxybutanoyl-CoA (R03276, EC 5.1.2.3). Catalysed by 3-hydroxyacyl-CoA dehydrogenase / enoyl-CoA hydratase / 3-hydroxybutyryl-CoA epimerase: COXBURSA331_A0690.
  Crotonoyl-CoA <=> Butanoyl-CoA. Butanoyl-CoA + NAD+ <=> Crotonoyl-CoA + NADH + H+ (R01171, EC 1.3.1.44). Catalysed by enoyl-[acyl-carrier protein] reductase / trans-2-enoyl-CoA reductase (NAD+): COXBURSA331_A0369.
  Propanoyl-CoA <=> Enzyme N6-(S-propyldihydrolipoyl)lysine. Propanoyl-CoA + Enzyme N6-(dihydrolipoyl)lysine <=> CoA + Enzyme N6-(S-propyldihydrolipoyl)lysine (R10998, EC 2.3.1.168). Catalysed by 2-oxoisovalerate dehydrogenase E2 component (dihydrolipoyl transacylase): pdhC.
  L-Glutamate <=> L-Glutamine. L-Glutamine + H2O <=> L-Glutamate + Ammonia (R00256, EC 6.3.5.5). Catalysed by carbamoyl-phosphate synthase large subunit: carB; carbamoyl-phosphate synthase small subunit: carA.
  L-Glutamate <=> D-Glutamate (R00260, EC 5.1.1.3). Catalysed by glutamate racemase: murI (COXBURSA331_A0404).
  L-Glutamate <=> (S)-1-Pyrroline-5-carboxylate. (S)-1-Pyrroline-5-carboxylate + NAD+ + 2 H2O <=> L-Glutamate + NADH + H+ (R00707, EC 1.2.1.88). Catalysed by RHH-type transcriptional regulator, proline utilization regulon repressor / proline dehydrogenase / delta 1-pyrroline-5-carboxylate dehydrogenase: putA.
  2-Oxoglutarate <=> L-Glutamate. L-Glutamate + NAD+ + H2O <=> 2-Oxoglutarate + Ammonia + NADH + H+ (R00243, EC 1.4.1.2). Catalysed by glutamate dehydrogenase: COXBURSA331_A1371.
  (4R)-4-Hydroxy-2-oxoglutarate <=> L-erythro-4-Hydroxyglutamate. L-erythro-4-Hydroxyglutamate + 2-Oxoglutarate <=> (4R)-4-Hydroxy-2-oxoglutarate + L-Glutamate (R05052, EC 2.6.1.1). Catalysed by aspartate aminotransferase: aspC.
  L-erythro-4-Hydroxyglutamate <=> L-1-Pyrroline-3-hydroxy-5-carboxylate. L-1-Pyrroline-3-hydroxy-5-carboxylate + NAD+ + 2 H2O <=> L-erythro-4-Hydroxyglutamate + NADH + H+ (R04444, EC 1.2.1.88). Catalysed by RHH-type transcriptional regulator, proline utilization regulon repressor / proline dehydrogenase / delta 1-pyrroline-5-carboxylate dehydrogenase: putA.
  L-erythro-4-Hydroxyglutamate <=> L-1-Pyrroline-3-hydroxy-5-carboxylate. L-1-Pyrroline-3-hydroxy-5-carboxylate + NADP+ + 2 H2O <=> L-erythro-4-Hydroxyglutamate + NADPH + H+ (R04445, EC 1.2.1.88). Catalysed by RHH-type transcriptional regulator, proline utilization regulon repressor / proline dehydrogenase / delta 1-pyrroline-5-carboxylate dehydrogenase: putA.
  L-erythro-4-Hydroxyglutamate <=> L-4-Hydroxyglutamate semialdehyde. L-erythro-4-Hydroxyglutamate + NADH + H+ <=> L-4-Hydroxyglutamate semialdehyde + NAD+ + H2O (R05051, EC 1.2.1.88). Catalysed by RHH-type transcriptional regulator, proline utilization regulon repressor / proline dehydrogenase / delta 1-pyrroline-5-carboxylate dehydrogenase: putA.
  Glycine <=> L-2-Amino-3-oxobutanoic acid. Acetyl-CoA + Glycine <=> CoA + L-2-Amino-3-oxobutanoic acid (R00371, EC 2.3.1.29). Catalysed by glycine C-acetyltransferase: kbl (COXBURSA331_A0200).
  L-Threonine <=> L-2-Amino-3-oxobutanoic acid. L-Threonine + NAD+ <=> L-2-Amino-3-oxobutanoic acid + NADH + H+ (R01465, EC 1.1.1.103). Catalysed by threonine 3-dehydrogenase: tdh (COXBURSA331_A0201).
  Acetyl phosphate <=> Acetate. Acetyl phosphate + H2O <=> Acetate + Orthophosphate (R00317, EC 3.6.1.7). Catalysed by acylphosphatase: COXBURSA331_A0091.
  Pyruvate <=> Acetyl-CoA. Pyruvate + CoA + NAD+ <=> Acetyl-CoA + CO2 + NADH + H+ (R00209, EC 1.2.1.104). Catalysed by pyruvate dehydrogenase E1 component subunit beta: pdhAB (COXBURSA331_A0804); pyruvate dehydrogenase E1 component: aceE (COXBURSA331_A0569); dihydrolipoyl dehydrogenase: lpdA; pyruvate dehydrogenase E2 component (dihydrolipoyllysine-residue acetyltransferase): aceF (COXBURSA331_A0570).
  Pyruvate <=> L-Cysteine. L-Cysteine + H2O <=> Hydrogen sulfide + Pyruvate + Ammonia (R00782, EC 4.4.1.13). Catalysed by cysteine-S-conjugate beta-lyase: COXBURSA331_A0058.
  L-Cystine <=> Thiocysteine. L-Cystine + H2O <=> Pyruvate + Ammonia + Thiocysteine (R02408, EC 4.4.1.13). Catalysed by cysteine-S-conjugate beta-lyase: COXBURSA331_A0058.
  L-Cysteate <=> 3-Sulfopyruvate. L-Cysteate + 2-Oxoglutarate <=> 3-Sulfopyruvate + L-Glutamate (R02433, EC 2.6.1.1). Catalysed by aspartate aminotransferase: aspC.
  D-Alanine <=> D-Alanyl-D-alanine. ATP + 2 D-Alanine <=> ADP + Orthophosphate + D-Alanyl-D-alanine (R01150, EC 6.3.2.4). Catalysed by D-alanine-D-alanine ligase: COXBURSA331_A1490.
  D-Alanine <=> O-D-Alanyl-poly(ribitol phosphate). ATP + D-Alanine + Poly(ribitol phosphate) <=> AMP + Diphosphate + O-D-Alanyl-poly(ribitol phosphate) (R02718, EC 6.1.1.13). Catalysed by D-alanine--poly(phosphoribitol) ligase subunit 1: COXBURSA331_A1162.
  3-Sulfinylpyruvate <=> 3-Sulfino-L-alanine. 3-Sulfino-L-alanine + 2-Oxoglutarate <=> 3-Sulfinylpyruvate + L-Glutamate (R02619, EC 2.6.1.1). Catalysed by aspartate aminotransferase: aspC.
  L-Cysteine + [Enzyme]-cysteine <=> [Enzyme]-S-sulfanylcysteine. [Enzyme]-cysteine + L-Cysteine <=> [Enzyme]-S-sulfanylcysteine + L-Alanine (R07460, EC 2.8.1.7). Catalysed by cysteine desulfurase: iscS (COXBURSA331_A1277), COXBURSA331_A1331.
  Mercaptopyruvate <=> L-Cysteine. L-Cysteine + 2-Oxoglutarate <=> Mercaptopyruvate + Glutamate (R00896, EC 2.6.1.1). Catalysed by aspartate aminotransferase: aspC.
  Phosphoenolpyruvate <=> Pyruvate. Nucleoside triphosphate + Pyruvate <=> NDP + Phosphoenolpyruvate (R02320, EC 2.7.1.40). Catalysed by pyruvate kinase: pyk.
  Oxaloacetate <=> L-Aspartate. L-Aspartate + H2O + Oxygen <=> Oxaloacetate + Ammonia + Hydrogen peroxide (R00357, EC 1.4.3.16). Catalysed by L-aspartate oxidase: nadB.
  2-Oxoglutarate <=> Succinyl-CoA. 2-Oxoglutarate + CoA + NAD+ <=> Succinyl-CoA + CO2 + NADH + H+ (R08549, EC 1.2.1.105). Catalysed by 2-oxoglutarate dehydrogenase E1 component: sucA; dihydrolipoyl dehydrogenase: lpdA; 2-oxoglutarate dehydrogenase E2 component (dihydrolipoamide succinyltransferase): sucB.
  (3S)-Citramalyl-CoA <=> Itaconyl-CoA. (3S)-Citramalyl-CoA <=> Itaconyl-CoA + H2O (R02491, EC 4.2.1.56). Catalysed by itaconyl-CoA hydratase: COXBURSA331_A0480.
  5'-Methylthioadenosine <=> 5'-S-Methyl-5'-thioinosine. 5'-Methylthioadenosine + H2O <=> 5'-S-Methyl-5'-thioinosine + Ammonia (R09660, EC 3.5.4.31). Catalysed by 5-methylthioadenosine/S-adenosylhomocysteine deaminase: COXBURSA331_A0634.
  2-Methylprop-2-enoyl-CoA <=> (S)-3-Hydroxyisobutyryl-CoA. 2-Methylprop-2-enoyl-CoA + H2O <=> (S)-3-Hydroxyisobutyryl-CoA (R04224, EC 4.2.1.17). Catalysed by 3-hydroxyacyl-CoA dehydrogenase / enoyl-CoA hydratase / 3-hydroxybutyryl-CoA epimerase: COXBURSA331_A0690.
  (S)-3-Hydroxyisobutyrate <=> (S)-Methylmalonate semialdehyde. (S)-3-Hydroxyisobutyrate + NAD+ <=> (S)-Methylmalonate semialdehyde + NADH + H+ (R05066, EC 1.1.1.31). Catalysed by 3-hydroxyisobutyrate dehydrogenase: mmsB (COXBURSA331_A1018).
  2-Methylpropanoyl-CoA <=> [Dihydrolipoyllysine-residue (2-methylpropanoyl)transferase] S-(2-methylpropanoyl)dihydrolipoyllysine. 2-Methylpropanoyl-CoA + Enzyme N6-(dihydrolipoyl)lysine <=> CoA + [Dihydrolipoyllysine-residue (2-methylpropanoyl)transferase] S-(2-methylpropanoyl)dihydrolipoyllysine (R02662, EC 2.3.1.168). Catalysed by 2-oxoisovalerate dehydrogenase E2 component (dihydrolipoyl transacylase): pdhC.
  (9Z,12Z,15Z)-Octadecatrienoic acid <=> Phosphatidylcholine. Phosphatidylcholine + H2O <=> 1-Acyl-sn-glycero-3-phosphocholine + (9Z,12Z,15Z)-Octadecatrienoic acid (R07859, EC 3.1.1.4). Catalysed by phospholipase A1/A2: COXBURSA331_A0598.
  (9Z,12Z,15Z)-Octadecatrienoic acid <=> Phosphatidylcholine. Phosphatidylcholine + H2O <=> 2-Acyl-sn-glycero-3-phosphocholine + (9Z,12Z,15Z)-Octadecatrienoic acid (R07860, EC 3.1.1.32). Catalysed by phospholipase A1/A2: COXBURSA331_A0598.
  Itaconate <=> Itaconyl-CoA. ATP + Itaconate + CoA <=> ADP + Orthophosphate + Itaconyl-CoA (R02404, EC 6.2.1.5). Catalysed by succinyl-CoA synthetase alpha subunit: sucD; succinyl-CoA synthetase beta subunit: sucC.
  Glycerone phosphate <=> Methylglyoxal. Glycerone phosphate <=> Methylglyoxal + Orthophosphate (R01016, EC 4.2.3.3). Catalysed by methylglyoxal synthase: mgsA (COXBURSA331_A1097).
  D-Fructose 6-phosphate <=> D-Fructose 1,6-bisphosphate. Diphosphate + D-Fructose 6-phosphate <=> Orthophosphate + D-Fructose 1,6-bisphosphate (R00764, EC 2.7.1.90). Catalysed by ATP-dependent phosphofructokinase / diphosphate-dependent phosphofructokinase: COXBURSA331_A1422.
  GTP <=> Guanosine 3'-diphosphate 5'-triphosphate. ATP + GTP <=> AMP + Guanosine 3'-diphosphate 5'-triphosphate (R00429, EC 2.7.6.5). Catalysed by GTP pyrophosphokinase: COXBURSA331_A1533; GTP diphosphokinase / guanosine-3',5'-bis(diphosphate) 3'-diphosphatase: spoT (COXBURSA331_A0409).
  Guanosine 3',5'-bis(diphosphate) <=> GDP. Guanosine 3',5'-bis(diphosphate) + H2O <=> GDP + Diphosphate (R00336, EC 3.1.7.2). Catalysed by GTP diphosphokinase / guanosine-3',5'-bis(diphosphate) 3'-diphosphatase: spoT.
  GDP <=> GTP. GTP + Pyruvate <=> GDP + Phosphoenolpyruvate (R00430, EC 2.7.1.40). Catalysed by pyruvate kinase: pyk.
  GTP <=> 3',5'-Cyclic GMP. GTP <=> 3',5'-Cyclic GMP + Diphosphate (R00434, EC 4.6.1.1). Catalysed by adenylate cyclase: COXBURSA331_A0863.
  Guanine <=> GMP. GMP + Diphosphate <=> Guanine + 5-Phospho-alpha-D-ribose 1-diphosphate (R01229, EC 2.4.2.8). Catalysed by hypoxanthine phosphoribosyltransferase: COXBURSA331_A0858.
  Xanthine <=> Xanthosine 5'-phosphate. Xanthosine 5'-phosphate + Diphosphate <=> Xanthine + 5-Phospho-alpha-D-ribose 1-diphosphate (R02142, EC 2.4.2.8). Catalysed by hypoxanthine phosphoribosyltransferase: COXBURSA331_A0858.
  Xanthosine 5'-phosphate <=> Xanthosine. Xanthosine 5'-phosphate + H2O <=> Xanthosine + Orthophosphate (R02719, EC 3.1.3.5). Catalysed by 5'-nucleotidase: COXBURSA331_A1377; 5'/3'-nucleotidase: surE.
  Xanthosine <=> Xanthine. Xanthosine + Orthophosphate <=> Xanthine + alpha-D-Ribose 1-phosphate (R02297, EC 2.4.2.1). Catalysed by purine-nucleoside phosphorylase: xapA.
  dGTP <=> dGMP. dGTP + H2O <=> dGMP + Diphosphate (R01855, EC 3.6.1.-). Catalysed by XTP/dITP diphosphohydrolase: COXBURSA331_A0152.
  Deoxyguanosine <=> dGMP. dGMP + H2O <=> Deoxyguanosine + Orthophosphate (R01968, EC 3.1.3.5). Catalysed by 5'-nucleotidase: COXBURSA331_A1377; 5'/3'-nucleotidase: surE.
  Deoxyguanosine <=> Guanine. Deoxyguanosine + Orthophosphate <=> Guanine + 2-Deoxy-D-ribose 1-phosphate (R01969, EC 2.4.2.1). Catalysed by purine-nucleoside phosphorylase: xapA.
  Dihydrofolate <=> Folate. Dihydrofolate + NAD+ <=> Folate + NADH + H+ (R02235, EC 1.5.1.3). Catalysed by dihydrofolate reductase: folA.
  Folate <=> Tetrahydrofolate. Tetrahydrofolate + 2 NAD+ <=> Folate + 2 NADH + 2 H+ (R00937, EC 1.5.1.3). Catalysed by dihydrofolate reductase: folA.
  Folinic acid <=> 5,10-Methenyltetrahydrofolate. ATP + Folinic acid + H+ <=> ADP + Orthophosphate + 5,10-Methenyltetrahydrofolate (R02301, EC 6.3.3.2). Catalysed by 5-formyltetrahydrofolate cyclo-ligase: COXBURSA331_A0129.
  Tetrahydrofolate <=> 10-Formyltetrahydrofolate. L-Methionyl-tRNA + 10-Formyltetrahydrofolate <=> Tetrahydrofolate + N-Formylmethionyl-tRNA (R03940, EC 2.1.2.9). Catalysed by methionyl-tRNA formyltransferase: fmt (COXBURSA331_A0090).
  Tetrahydrofolate <=> 5,10-Methenyltetrahydrofolate. 5'-Phosphoribosylglycinamide + 5,10-Methenyltetrahydrofolate + H2O <=> 5'-Phosphoribosyl-N-formylglycinamide + Tetrahydrofolate (R04326, EC 2.1.2.2). Catalysed by phosphoribosylglycinamide formyltransferase 1: purN.
  Folate <=> Tetrahydrofolate. Tetrahydrofolate + 2 NADP+ <=> Folate + 2 NADPH + 2 H+ (R00940, EC 1.5.1.3). Catalysed by dihydrofolate reductase: folA.
  Dihydrofolate <=> Folate. Dihydrofolate + NADP+ <=> Folate + NADPH + H+ (R02236, EC 1.5.1.3). Catalysed by dihydrofolate reductase: folA.
  Thiosulfate <=> Sulfite. Thiosulfate + Cyanide ion <=> Sulfite + Thiocyanate (R01931, EC 2.8.1.1). Catalysed by thiosulfate sulfurtransferase: COXBURSA331_A0701.
  P1,P4-Bis(5'-adenosyl)tetraphosphate <=> ADP. P1,P4-Bis(5'-adenosyl)tetraphosphate + H2O <=> 2 ADP (R00125, EC 3.6.1.41). Catalysed by bis(5'-nucleosyl)-tetraphosphatase (symmetrical): apaH (COXBURSA331_A0097).
  Adenosine <=> Adenine. Adenosine + Orthophosphate <=> Adenine + alpha-D-Ribose 1-phosphate (R01561, EC 2.4.2.1). Catalysed by purine-nucleoside phosphorylase: xapA; purine-nucleoside/S-methyl-5'-thioadenosine phosphorylase / adenosine deaminase: COXBURSA331_A1195.
  ATP <=> 3',5'-Cyclic AMP. ATP <=> 3',5'-Cyclic AMP + Diphosphate (R00089, EC 4.6.1.1). Catalysed by adenylate cyclase: COXBURSA331_A0863.
  dATP <=> dADP. dATP + Pyruvate <=> dADP + Phosphoenolpyruvate (R01138, EC 2.7.1.40). Catalysed by pyruvate kinase: pyk.
  dADP <=> dAMP. ATP + dAMP <=> ADP + dADP (R01547, EC 2.7.4.3). Catalysed by adenylate kinase: adk.
  dAMP <=> Deoxyadenosine. dAMP + H2O <=> Deoxyadenosine + Orthophosphate (R02088, EC 3.1.3.5). Catalysed by 5'-nucleotidase: COXBURSA331_A1377; 5'/3'-nucleotidase: surE.
  Deoxyadenosine <=> Adenine. Deoxyadenosine + Orthophosphate <=> Adenine + 2-Deoxy-D-ribose 1-phosphate (R02557, EC 2.4.2.1). Catalysed by purine-nucleoside phosphorylase: xapA.
  Hypoxanthine <=> Deoxyinosine. Deoxyinosine + Orthophosphate <=> Hypoxanthine + 2-Deoxy-D-ribose 1-phosphate (R02748, EC 2.4.2.1). Catalysed by purine-nucleoside phosphorylase: xapA.
  IMP <=> Hypoxanthine. IMP + Diphosphate <=> Hypoxanthine + 5-Phospho-alpha-D-ribose 1-diphosphate (R01132, EC 2.4.2.8). Catalysed by hypoxanthine phosphoribosyltransferase: COXBURSA331_A0858.
  Dimethylallyl diphosphate <=> tRNA containing 6-isopentenyladenosine. Dimethylallyl diphosphate + tRNA adenine <=> Diphosphate + tRNA containing 6-isopentenyladenosine (R01122, EC 2.5.1.75). Catalysed by tRNA dimethylallyltransferase: miaA (COXBURSA331_A0846).
  3-Methyl-2-oxobutanoic acid <=> L-Valine. L-Valine + H2O + NAD+ <=> 3-Methyl-2-oxobutanoic acid + Ammonia + NADH + H+ (R01434, EC 1.4.1.9). Catalysed by leucine dehydrogenase: COXBURSA331_A0755.
  3-Methyl-2-oxobutanoic acid <=> [Dihydrolipoyllysine-residue (2-methylpropanoyl)transferase] S-(2-methylpropanoyl)dihydrolipoyllysine. 3-Methyl-2-oxobutanoic acid + Enzyme N6-(lipoyl)lysine <=> [Dihydrolipoyllysine-residue (2-methylpropanoyl)transferase] S-(2-methylpropanoyl)dihydrolipoyllysine + CO2 (R01701, EC 1.2.4.4). Catalysed by 2-oxoisovalerate dehydrogenase E1 component subunit alpha: pdhA; 2-oxoisovalerate dehydrogenase E1 component subunit beta: pdhB.
  2-Oxobutanoate <=> 2-(alpha-Hydroxypropyl)thiamine diphosphate. 2-Oxobutanoate + Thiamin diphosphate <=> 2-(alpha-Hydroxypropyl)thiamine diphosphate + CO2 (R10996, EC 1.2.4.4). Catalysed by 2-oxoisovalerate dehydrogenase E1 component subunit alpha: pdhA; 2-oxoisovalerate dehydrogenase E1 component subunit beta: pdhB.
  2-(alpha-Hydroxypropyl)thiamine diphosphate <=> Enzyme N6-(S-propyldihydrolipoyl)lysine. 2-(alpha-Hydroxypropyl)thiamine diphosphate + Enzyme N6-(lipoyl)lysine <=> Enzyme N6-(S-propyldihydrolipoyl)lysine + Thiamin diphosphate (R10997, EC 1.2.4.4). Catalysed by 2-oxoisovalerate dehydrogenase E1 component subunit alpha: pdhA; 2-oxoisovalerate dehydrogenase E1 component subunit beta: pdhB.
  (S)-3-Methyl-2-oxopentanoic acid <=> L-Isoleucine. L-Isoleucine + NAD+ + H2O <=> (S)-3-Methyl-2-oxopentanoic acid + Ammonia + NADH + H+ (R02196, EC 1.4.1.9). Catalysed by leucine dehydrogenase: COXBURSA331_A0755.
  (S)-3-Methyl-2-oxopentanoic acid <=> [Dihydrolipoyllysine-residue (2-methylpropanoyl)transferase] S-(2-methylbutanoyl)dihydrolipoyllysine. (S)-3-Methyl-2-oxopentanoic acid + Enzyme N6-(lipoyl)lysine <=> [Dihydrolipoyllysine-residue (2-methylpropanoyl)transferase] S-(2-methylbutanoyl)dihydrolipoyllysine + CO2 (R04225, EC 1.2.4.4). Catalysed by 2-oxoisovalerate dehydrogenase E1 component subunit alpha: pdhA; 2-oxoisovalerate dehydrogenase E1 component subunit beta: pdhB.
  (S)-2-Methylbutanoyl-CoA <=> [Dihydrolipoyllysine-residue (2-methylpropanoyl)transferase] S-(2-methylbutanoyl)dihydrolipoyllysine. (S)-2-Methylbutanoyl-CoA + Enzyme N6-(dihydrolipoyl)lysine <=> CoA + [Dihydrolipoyllysine-residue (2-methylpropanoyl)transferase] S-(2-methylbutanoyl)dihydrolipoyllysine (R03174, EC 2.3.1.168). Catalysed by 2-oxoisovalerate dehydrogenase E2 component (dihydrolipoyl transacylase): pdhC.
  alpha-D-Glucose <=> D-Fructose (R00878, EC 5.3.1.5). Catalysed by xylose isomerase: xylA (COXBURSA331_A0454).
  D-Fructose 1-phosphate <=> Glycerone phosphate. D-Fructose 1-phosphate <=> Glycerone phosphate + D-Glyceraldehyde (R02568, EC 4.1.2.13). Catalysed by fructose 1,6-bisphosphate aldolase/phosphatase: COXBURSA331_A0625; fructose-bisphosphate aldolase, class II: fba.
  CMP <=> Cytidine. CMP + H2O <=> Cytidine + Orthophosphate (R00511, EC 3.1.3.5). Catalysed by 5'-nucleotidase: COXBURSA331_A1377; 5'/3'-nucleotidase: surE.
  CMP <=> Cytidine. ATP + Cytidine <=> ADP + CMP (R00513, EC 2.7.1.48). Catalysed by uridine kinase: udk (COXBURSA331_A1079).
  CMP <=> Cytidine. UTP + Cytidine <=> UDP + CMP (R00516). Catalysed by uridine kinase: udk.
  CMP <=> Cytidine. GTP + Cytidine <=> GDP + CMP (R00517, EC 2.7.1.48). Catalysed by uridine kinase: udk.
  CMP <=> Cytidine. dATP + Cytidine <=> dADP + CMP (R01548). Catalysed by uridine kinase: udk.
  CMP <=> Cytidine. dGTP + Cytidine <=> dGDP + CMP (R02091). Catalysed by uridine kinase: udk.
  CMP <=> Cytidine. dCTP + Cytidine <=> dCDP + CMP (R02371). Catalysed by uridine kinase: udk.
  CMP <=> Cytidine. dUTP + Cytidine <=> dUDP + CMP (R02372). Catalysed by uridine kinase: udk.
  CDP <=> CMP. ATP + CMP <=> ADP + CDP (R00512, EC 2.7.4.25). Catalysed by CMP/dCMP kinase: cmk (COXBURSA331_A0641).
  dCTP <=> dUTP. dCTP + H2O <=> dUTP + Ammonia (R02325, EC 3.5.4.13). Catalysed by dCTP deaminase: dcd (COXBURSA331_A1877).
  dUDP <=> dUMP. ATP + dUMP <=> ADP + dUDP (R02098, EC 2.7.4.9). Catalysed by dTMP kinase: tmk.
  L-Serine <=> Dehydroalanine. L-Serine <=> Dehydroalanine + H2O (R00590, EC 4.3.1.17). Catalysed by L-serine dehydratase: sdaA.
  L-Serine <=> 5,10-Methylenetetrahydromethanopterin. L-Serine + 5,6,7,8-Tetrahydromethanopterin <=> 5,10-Methylenetetrahydromethanopterin + Glycine + H2O (R09099, EC 2.1.2.1). Catalysed by glycine hydroxymethyltransferase: glyA.
  Chitin <=> N-Acetyl-D-glucosamine. Chitin + H2O <=> N-Acetyl-D-glucosamine + Chitin (R01206, EC 3.2.1.14). Catalysed by chitinase: COXBURSA331_A0038, COXBURSA331_A1273, COXBURSA331_A1274.
  N-Acetyl-D-glucosamine <=> N-Acetyl-alpha-D-glucosamine 1-phosphate. N-Acetyl-D-glucosamine + ATP <=> N-Acetyl-alpha-D-glucosamine 1-phosphate + ADP (R08968, EC 2.7.1.162, 2.7.1.-). Catalysed by N-acetylmuramate 1-kinase: COXBURSA331_A0107.
  Chitin <=> Chitobiose. Chitin + H2O <=> Chitobiose + Chitin (R02334, EC 3.2.1.14). Catalysed by chitinase: COXBURSA331_A0038, COXBURSA331_A1273, COXBURSA331_A1274.
  Chitobiose <=> N-Acetyl-D-glucosamine. Chitobiose + H2O <=> 2 N-Acetyl-D-glucosamine (R00022, EC 3.2.1.52). Catalysed by beta-N-acetylhexosaminidase: nagZ (COXBURSA331_A0853).
  Uroporphyrinogen I <=> Coproporphyrinogen I. Uroporphyrinogen I <=> Coproporphyrinogen I + 4 CO2 (R04972, EC 4.1.1.37). Catalysed by uroporphyrinogen decarboxylase: hemE.
  Heme <=> Heme O. Heme + H2O + trans,trans-Farnesyl diphosphate <=> Heme O + Diphosphate (R07411, EC 2.5.1.141). Catalysed by heme o synthase: cyoE (COXBURSA331_A0943).
  Hydroxyproline <=> L-1-Pyrroline-3-hydroxy-5-carboxylate. Hydroxyproline + NAD+ <=> L-1-Pyrroline-3-hydroxy-5-carboxylate + NADH + H+ (R03291, EC 1.5.1.2). Catalysed by pyrroline-5-carboxylate reductase: proC.
  Hydroxyproline <=> L-1-Pyrroline-3-hydroxy-5-carboxylate. Hydroxyproline + NADP+ <=> L-1-Pyrroline-3-hydroxy-5-carboxylate + NADPH + H+ (R03293, EC 1.5.1.2). Catalysed by pyrroline-5-carboxylate reductase: proC.
  alpha-D-Ribose 1-phosphate <=> D-Ribose 5-phosphate (R01057, EC 5.4.2.2). Catalysed by phosphomannomutase / phosphoglucomutase: algC.
  UMP <=> Uridine. UMP + H2O <=> Uridine + Orthophosphate (R00963, EC 3.1.3.5). Catalysed by 5'-nucleotidase: COXBURSA331_A1377; 5'/3'-nucleotidase: surE.
  UMP <=> Uridine. UTP + Uridine <=> UDP + UMP (R00967). Catalysed by uridine kinase: udk.
  UMP <=> Uridine. GTP + Uridine <=> GDP + UMP (R00968, EC 2.7.1.48). Catalysed by uridine kinase: udk.
  UMP <=> Uridine. ITP + Uridine <=> IDP + UMP (R00970). Catalysed by uridine kinase: udk.
  UMP <=> Uridine. dGTP + Uridine <=> dGDP + UMP (R01880). Catalysed by uridine kinase: udk.
  UMP <=> Uridine. dTTP + Uridine <=> dTDP + UMP (R02097). Catalysed by uridine kinase: udk.
  UMP <=> Uridine. dCTP + Uridine <=> dCDP + UMP (R02327). Catalysed by uridine kinase: udk.
  UMP <=> Uridine. dUTP + Uridine <=> dUDP + UMP (R02332). Catalysed by uridine kinase: udk.
